1382926.3 (emmamglass/PATHGENN): Riboflavin metabolism
Organism: Helicobacter pylori oki828
8 reactions and 6 genes.
The model file names no subsystems; reactions are grouped by the subsystem or pathway that their identifiers have in BiGG, VMH, KEGG or MetaCyc, so a group may be only a fragment of its pathway.
Identifiers like hpyh:HPOKI828_07550 are KEGG genes, often of other species, which seem to stand in for this genome's matching genes.

- 5-Amino-6--5-phosphoribitylaminouracil + NADP <-> NADPH + H+ + 5-Amino-6--5-phosphoribosylaminouracil in the cytosol. 5-Amino-6-(5-Phosphoribitylamino)Uracil:Nadp+ 1'-Oxidoreductase (EC 1.1.1.193), encoded by hpyh:HPOKI828_07550.
- D-Ribulose5-phosphate -> Formate + H+ + 3-4-dihydroxy-2-butanone4-phosphate in the cytosol. 3,4-Dihydroxy-2-butanone 4-phosphate synthase (EC 4.1.99.12), encoded by hpye:HPOKI154_04090.
- 4--1-D-Ribitylamino-5-aminouracil + 3-4-dihydroxy-2-butanone4-phosphate -> 6-7-Dimethyl-8--1-D-ribityllumazine + 2 H2O + Phosphate + H+ in the cytosol. 5-amino-6-(D-ribitylamino)uracil butanedionetransferase (EC 2.5.1.78), encoded by hpyg:HPOKI673_08045.
- H+ + 2 6-7-Dimethyl-8--1-D-ribityllumazine -> Riboflavin + 4--1-D-Ribitylamino-5-aminouracil in the cytosol. 6,7-Dimethyl-8-(1-D-ribityl)lumazine:6,7-dimethyl-8-(1-D-ribityl) (EC 2.5.1.9), encoded by hpye:HPOKI154_00080.
- ATP + Riboflavin <-> ADP + FMN in the cytosol. ATP:riboflavin 5'-phosphotransferase (EC 2.7.1.26), encoded by hpye:HPOKI154_01910.
- ATP + FMN -> PPi + FAD in the cytosol. ATP:FMN adenylyltransferase (EC 2.7.7.2), encoded by hpye:HPOKI154_01910.
- 3 H2O + GTP -> PPi + Formate + 3 H+ + 2,5-Diamino-6-(5'-phosphoribosylamino)-4-pyrimidineone in the cytosol. GTP 7,8-8,9-dihydrolase (diphosphate-forming) (EC 3.5.4.25), encoded by hpye:HPOKI154_04090 or hpye:HPOKI154_04080.
- 2,5-Diamino-6-(5'-phosphoribosylamino)-4-pyrimidineone + H2O + H+ -> 5-Amino-6--5-phosphoribosylaminouracil + NH3 in the cytosol. 2,5-Diamino-6-hydroxy-4-(5-phosphoribosylamino)-pyrimidine 2-aminohydrolase (EC 3.5.4.26), encoded by hpyh:HPOKI828_07550.